One subsystem of AGORA2 Enterococcus faecalis B2802, a genome-scale metabolic model of Enterococcus faecalis B2802, version 2.01: 3 reactions and 2 genes.

1. acetolactate decarboxylase, EC 4.1.1.5
   (S)-2-Acetolactate + H+ -> (R)-Acetoin + CO2  (cytosol)
   Genes: SOM_RS09205
   MetaNetX MNXR79588

2. acetoin dehydrogenase complex, EC 2.3.1.190
   (R)-Acetoin + CoA + NAD+ <-> Acetaldehyde + Acetyl-CoA + H+ + NADH  (cytosol)
   MetaNetX MNXR9077

3. Butyrate kinase, reversible, EC 2.7.2.7
   ATP + Butyrate <-> ADP + Butanoyl phosphate  (cytosol)
   Genes: SOM_RS11360
   MetaNetX MNXR6040

Subsystem: Butanoate metabolism